Cysteine degradation II in Homo sapiens
Subsystem of S1SBMLmodel (Benjamin-Reyes-S/MitoCore-curation-workflow), a genome-scale metabolic model of Homo sapiens. It holds 7 reactions and 8 genes.

- 2-Oxoglutarate + L-Cysteine <=> L-Glutamate + Mercaptopyruvate in the cytosol. CYSTA L-Cysteine + 2-Oxoglutarate --> Mercaptopyruvate + Glutamate (EC 2.6.1.1, 2.6.1.3), encoded by GOT1 or GOT2.
- Cyanide ion + Mercaptopyruvate => H + Pyruvate + Thiocyanate in the cytosol. MCPST Hydrogen cyanide + Mercaptopyruvate --> Thiocyanate + Pyruvate (EC 2.8.1.2), encoded by MPST or TST.
- H + Sulfite + Mercaptopyruvate => Pyruvate + Thiosulfate in the cytosol. r0595B MitoCore Mercaptopyruvate + Sulfite --> Thiosulfate + Pyruvate (EC 2.8.1.2), encoded by MPST or TST.
- NAD + 3-Mercaptolactate <=> H + NADH + Mercaptopyruvate in the cytosol. MCLOR 3-Mercaptolactate + NAD+ --> Mercaptopyruvate + NADH + H+ (EC 1.1.1.27), encoded by LDHB or LDHC or LDHAL6A or LDHAL6B.
- 2-Oxoglutarate + L-Cysteine <=> L-Glutamate + Mercaptopyruvate in the mitochondrion. CYSTAm L-Cysteine + 2-Oxoglutarate --> Mercaptopyruvate + Glutamate (EC 2.6.1.1, 2.6.1.3), encoded by GOT2 or GOT1.
- Cyanide ion + Mercaptopyruvate => H + Pyruvate + Thiocyanate in the mitochondrion. MCPSTm MitoCore Hydrogen cyanide + Mercaptopyruvate --> Thiocyanate + Pyruvate (EC 2.8.1.2), encoded by MPST or TST.
- H + Sulfite + Mercaptopyruvate => Pyruvate + Thiosulfate in the mitochondrion. r0595m MitoCore Mercaptopyruvate + Sulfite --> Thiosulfate + Pyruvate (EC 2.8.1.2), encoded by MPST or TST.

Genes: GOT1, GOT2, MPST, TST, LDHB, LDHC, LDHAL6A, LDHAL6B